blankName (saracardoso/Metabolic_Models): Transport reactions (part 17 of 22)
Organism: Homo sapiens
4034 reactions and 586 genes.

3023. Transport of LeuTrp, Extracellular
   H+ [extracellular] + Leucyl-Tryptophan [extracellular] => H+ [cytosol] + Leucyl-Tryptophan [cytosol]
   Genes: SLC15A1 or SLC15A2 Closed in the default model.

3024. Transport of LeuTrpArg, Extracellular
   H+ [extracellular] + Leucyl-Tryptophanyl-Arginine [extracellular] => H+ [cytosol] + Leucyl-Tryptophanyl-Arginine [cytosol]
   Genes: SLC15A1 or SLC15A2 Closed in the default model.

3025. Transport of Leutyrtyr, Extracellular
   H+ [extracellular] + Leucyl-Tyrosyl-Tyrosine [extracellular] => H+ [cytosol] + Leucyl-Tyrosyl-Tyrosine [cytosol]
   Genes: SLC15A1 or SLC15A2 Closed in the default model.

3026. Transport of LeuVal, Extracellular
   H+ [extracellular] + Leucyl-Valine [extracellular] => H+ [cytosol] + Leucyl-Valine [cytosol]
   Genes: SLC15A1 or SLC15A2 Closed in the default model.

3027. Transport of LysArgLeu, Extracellular
   H+ [extracellular] + Lysyl-Arginyl-Leucine [extracellular] => H+ [cytosol] + Lysyl-Arginyl-Leucine [cytosol]
   Genes: SLC15A1 or SLC15A2 Closed in the default model.

3028. Transport of LysCysHis, Extracellular
   H+ [extracellular] + Lysyl-Cysteinyl-Histidine [extracellular] => H+ [cytosol] + Lysyl-Cysteinyl-Histidine [cytosol]
   Genes: SLC15A1 or SLC15A2 Closed in the default model.

3029. Transport of LysGlnPhe, Extracellular
   H+ [extracellular] + Lysyl-Glutaminyl-Phenylalanine [extracellular] => H+ [cytosol] + Lysyl-Glutaminyl-Phenylalanine [cytosol]
   Genes: SLC15A1 or SLC15A2 Closed in the default model.

3030. Transport of LysGluGlu, Extracellular
   H+ [extracellular] + Lysyl-Glutamyl-Glutamate [extracellular] => H+ [cytosol] + Lysyl-Glutamyl-Glutamate [cytosol]
   Genes: SLC15A1 or SLC15A2 Closed in the default model.

3031. Transport of LysLysLys, Extracellular
   H+ [extracellular] + Lysyl-Lysyl-Lysine [extracellular] => H+ [cytosol] + Lysyl-Lysyl-Lysine [cytosol]
   Genes: SLC15A1 or SLC15A2 Closed in the default model.

3032. Transport of LysPheIle, Extracellular
   H+ [extracellular] + Lysyl-Phenylalanyl-Isoleucine [extracellular] => H+ [cytosol] + Lysyl-Phenylalanyl-Isoleucine [cytosol]
   Genes: SLC15A1 or SLC15A2 Closed in the default model.

3033. Transport of LysTrpArg, Extracellular
   H+ [extracellular] + Lysyl-Tryptophanyl-Arginine [extracellular] => H+ [cytosol] + Lysyl-Tryptophanyl-Arginine [cytosol]
   Genes: SLC15A1 or SLC15A2 Closed in the default model.

3034. Transport of LystyrIle, Extracellular
   H+ [extracellular] + Lysyl-Tyrosyl-Isoleucine [extracellular] => H+ [cytosol] + Lysyl-Tyrosyl-Isoleucine [cytosol]
   Genes: SLC15A1 or SLC15A2 Closed in the default model.

3035. Transport of LysValPhe, Extracellular
   H+ [extracellular] + Lysyl-Valyl-Phenylalanine [extracellular] => H+ [cytosol] + Lysyl-Valyl-Phenylalanine [cytosol]
   Genes: SLC15A1 or SLC15A2 Closed in the default model.

3036. Transport of LysValTrp, Extracellular
   H+ [extracellular] + Lysyl-Valyl-Tryptophan [extracellular] => H+ [cytosol] + Lysyl-Valyl-Tryptophan [cytosol]
   Genes: SLC15A1 or SLC15A2 Closed in the default model.

3037. Transport of MetArgLeu, Extracellular
   H+ [extracellular] + Methionyl-Arginyl-Leucine [extracellular] => H+ [cytosol] + Methionyl-Arginyl-Leucine [cytosol]
   Genes: SLC15A1 or SLC15A2 Closed in the default model.

3038. Transport of MetAsntyr, Extracellular
   H+ [extracellular] + Methionyl-Asparaginyl-Tyrosine [extracellular] => H+ [cytosol] + Methionyl-Asparaginyl-Tyrosine [cytosol]
   Genes: SLC15A1 or SLC15A2 Closed in the default model.

3039. Transport of MetGlntyr, Extracellular
   H+ [extracellular] + Methionyl-Glutaminyl-Tyrosine [extracellular] => H+ [cytosol] + Methionyl-Glutaminyl-Tyrosine [cytosol]
   Genes: SLC15A1 or SLC15A2 Closed in the default model.

3040. Transport of MetGlyArg, Extracellular
   H+ [extracellular] + Methionyl-Glycyl-Arginine [extracellular] => H+ [cytosol] + Methionyl-Glycyl-Arginine [cytosol]
   Genes: SLC15A1 or SLC15A2 Closed in the default model.

3041. Transport of MetHisLys, Extracellular
   H+ [extracellular] + Methionyl-Histidyl-Lysine [extracellular] => H+ [cytosol] + Methionyl-Histidyl-Lysine [cytosol]
   Genes: SLC15A1 or SLC15A2 Closed in the default model.

3042. Transport of MetMetIle, Extracellular
   H+ [extracellular] + Methionyl-Methionyl-Isoleucine [extracellular] => H+ [cytosol] + Methionyl-Methionyl-Isoleucine [cytosol]
   Genes: SLC15A1 or SLC15A2 Closed in the default model.

3043. Transport of MetPheArg, Extracellular
   H+ [extracellular] + Methionyl-Phenylalanyl-Arginine [extracellular] => H+ [cytosol] + Methionyl-Phenylalanyl-Arginine [cytosol]
   Genes: SLC15A1 or SLC15A2 Closed in the default model.

3044. Transport of MetTrpPhe, Extracellular
   H+ [extracellular] + Methionyl-Tryptophanyl-Phenylalanine [extracellular] => H+ [cytosol] + Methionyl-Tryptophanyl-Phenylalanine [cytosol]
   Genes: SLC15A1 or SLC15A2 Closed in the default model.

3045. Transport of PheAsnMet, Extracellular
   H+ [extracellular] + Phenylalanyl-Asparaginyl-Methionine [extracellular] => H+ [cytosol] + Phenylalanyl-Asparaginyl-Methionine [cytosol]
   Genes: SLC15A1 or SLC15A2 Closed in the default model.

3046. Transport of PheAsp, Extracellular
   H+ [extracellular] + Phenylalanyl-Aspartate [extracellular] => H+ [cytosol] + Phenylalanyl-Aspartate [cytosol]
   Genes: SLC15A1 or SLC15A2 Closed in the default model.

3047. Transport of PheGlnPhe, Extracellular
   H+ [extracellular] + Phenylalanyl-Glutaminyl-Phenylalanine [extracellular] => H+ [cytosol] + Phenylalanyl-Glutaminyl-Phenylalanine [cytosol]
   Genes: SLC15A1 or SLC15A2 Closed in the default model.

3048. Transport of PheLeu, Extracellular
   H+ [extracellular] + Phenylalanyl-Leucine [extracellular] => H+ [cytosol] + Phenylalanyl-Leucine [cytosol]
   Genes: SLC15A1 or SLC15A2 Closed in the default model.

3049. Transport of PheLeuAsp, Extracellular
   H+ [extracellular] + Phenylalanyl-Leucyl-Aspartate [extracellular] => H+ [cytosol] + Phenylalanyl-Leucyl-Aspartate [cytosol]
   Genes: SLC15A1 or SLC15A2 Closed in the default model.

3050. Transport of PheLeuHis, Extracellular
   H+ [extracellular] + Phenylalanyl-Leucyl-Histidine [extracellular] => H+ [cytosol] + Phenylalanyl-Leucyl-Histidine [cytosol]
   Genes: SLC15A1 or SLC15A2 Closed in the default model.

3051. Transport of PheLysAla, Extracellular
   H+ [extracellular] + Phenylalanyl-Lysyl-Alanine [extracellular] => H+ [cytosol] + Phenylalanyl-Lysyl-Alanine [cytosol]
   Genes: SLC15A1 or SLC15A2 Closed in the default model.

3052. Transport of PheLysPro, Extracellular
   H+ [extracellular] + Phenylalanyl-Lysyl-Proline [extracellular] => H+ [cytosol] + Phenylalanyl-Lysyl-Proline [cytosol]
   Genes: SLC15A1 or SLC15A2 Closed in the default model.

3053. Transport of PhePhe, Extracellular
   H+ [extracellular] + Phenylalanyl-Phenylalanine [extracellular] => H+ [cytosol] + Phenylalanyl-Phenylalanine [cytosol]
   Genes: SLC15A1 or SLC15A2 Closed in the default model.

3054. Transport of PhePheAsn, Extracellular
   H+ [extracellular] + Phenylalanyl-Phenylalaninyl-Asparagine [extracellular] => H+ [cytosol] + Phenylalanyl-Phenylalaninyl-Asparagine [cytosol]
   Genes: SLC15A1 or SLC15A2 Closed in the default model.

3055. Transport of PhePheThr, Extracellular
   H+ [extracellular] + Phenylalanyl-Phenylalaninyl-Threonine [extracellular] => H+ [cytosol] + Phenylalanyl-Phenylalaninyl-Threonine [cytosol]
   Genes: SLC15A1 or SLC15A2 Closed in the default model.

3056. Transport of PheProArg, Extracellular
   H+ [extracellular] + Phenylalanyl-Prolyl-Arginine [extracellular] => H+ [cytosol] + Phenylalanyl-Prolyl-Arginine [cytosol]
   Genes: SLC15A1 or SLC15A2 Closed in the default model.

3057. Transport of PheSerTrp, Extracellular
   H+ [extracellular] + Phenylalanyl-Seryl-Tryptophan [extracellular] => H+ [cytosol] + Phenylalanyl-Seryl-Tryptophan [cytosol]
   Genes: SLC15A1 or SLC15A2 Closed in the default model.

3058. Transport of PheThrLys, Extracellular
   H+ [extracellular] + Phenylalanyl-Threonyl-Lysine [extracellular] => H+ [cytosol] + Phenylalanyl-Threonyl-Lysine [cytosol]
   Genes: SLC15A1 or SLC15A2 Closed in the default model.

3059. Transport of PheTrpLeu, Extracellular
   H+ [extracellular] + Phenylalanyl-Tryptophanyl-Leucine [extracellular] => H+ [cytosol] + Phenylalanyl-Tryptophanyl-Leucine [cytosol]
   Genes: SLC15A1 or SLC15A2 Closed in the default model.

3060. Transport of Phetyr, Extracellular
   H+ [extracellular] + Phenylalanyl-Tyrosine [extracellular] => H+ [cytosol] + Phenylalanyl-Tyrosine [cytosol]
   Genes: SLC15A1 or SLC15A2 Closed in the default model.

3061. Transport of PhetyrGln, Extracellular
   H+ [extracellular] + Phenylalanyl-Tyrosinyl-Glutamine [extracellular] => H+ [cytosol] + Phenylalanyl-Tyrosinyl-Glutamine [cytosol]
   Genes: SLC15A1 or SLC15A2 Closed in the default model.

3062. Transport of PhetyrLys, Extracellular
   H+ [extracellular] + Phenylalanyl-Tyrosinyl-Lysine [extracellular] => H+ [cytosol] + Phenylalanyl-Tyrosinyl-Lysine [cytosol]
   Genes: SLC15A1 or SLC15A2 Closed in the default model.

3063. Transport of ProArgAsp, Extracellular
   H+ [extracellular] + Prolyl-Arginyl-Aspartate [extracellular] => H+ [cytosol] + Prolyl-Arginyl-Aspartate [cytosol]
   Genes: SLC15A1 or SLC15A2 Closed in the default model.

3064. Transport of ProArgCys, Extracellular
   H+ [extracellular] + Prolyl-Arginyl-Cysteine [extracellular] => H+ [cytosol] + Prolyl-Arginyl-Cysteine [cytosol]
   Genes: SLC15A1 or SLC15A2 Closed in the default model.

3065. Transport of ProAsnCys, Extracellular
   H+ [extracellular] + Prolyl-Asparaginyl-Cysteine [extracellular] => H+ [cytosol] + Prolyl-Asparaginyl-Cysteine [cytosol]
   Genes: SLC15A1 or SLC15A2 Closed in the default model.

3066. Transport of ProCys, Extracellular
   H+ [extracellular] + Prolyl-Cysteine [extracellular] => H+ [cytosol] + Prolyl-Cysteine [cytosol]
   Genes: SLC15A1 or SLC15A2 Closed in the default model.

3067. Transport of ProGlnPro, Extracellular
   H+ [extracellular] + Prolyl-Glutaminyl-Proline [extracellular] => H+ [cytosol] + Prolyl-Glutaminyl-Proline [cytosol]
   Genes: SLC15A1 or SLC15A2 Closed in the default model.

3068. Transport of ProGluLys, Extracellular
   H+ [extracellular] + Prolyl-Glutamatsyl-Lysine [extracellular] => H+ [cytosol] + Prolyl-Glutamatsyl-Lysine [cytosol]
   Genes: SLC15A1 or SLC15A2 Closed in the default model.

3069. Transport of ProHis, Extracellular
   H+ [extracellular] + Prolyl-Histidine [extracellular] => H+ [cytosol] + Prolyl-Histidine [cytosol]
   Genes: SLC15A1 or SLC15A2 Closed in the default model.

3070. Transport of ProHistyr, Extracellular
   H+ [extracellular] + Prolyl-Histidyl-Tyrosine [extracellular] => H+ [cytosol] + Prolyl-Histidyl-Tyrosine [cytosol]
   Genes: SLC15A1 or SLC15A2 Closed in the default model.

3071. Transport of ProLeuArg, Extracellular
   H+ [extracellular] + Prolyl-Leucyl-Arginine [extracellular] => H+ [cytosol] + Prolyl-Leucyl-Arginine [cytosol]
   Genes: SLC15A1 or SLC15A2 Closed in the default model.

3072. Transport of ProLysPro, Extracellular
   H+ [extracellular] + Prolyl-Lysyl-Proline [extracellular] => H+ [cytosol] + Prolyl-Lysyl-Proline [cytosol]
   Genes: SLC15A1 or SLC15A2 Closed in the default model.

3073. Transport of ProPhe, Extracellular
   H+ [extracellular] + Prolyl-Phenylalanine [extracellular] => H+ [cytosol] + Prolyl-Phenylalanine [cytosol]
   Genes: SLC15A1 or SLC15A2 Closed in the default model.

3074. Transport of ProProArg, Extracellular
   H+ [extracellular] + Prolyl-Prolyl-Arginine [extracellular] => H+ [cytosol] + Prolyl-Prolyl-Arginine [cytosol]
   Genes: SLC15A1 or SLC15A2 Closed in the default model.

3075. Transport of ProProPro, Extracellular
   H+ [extracellular] + Prolyl-Prolyl-Proline [extracellular] => H+ [cytosol] + Prolyl-Prolyl-Proline [cytosol]
   Genes: SLC15A1 or SLC15A2 Closed in the default model.

3076. Transport of ProTrpLys, Extracellular
   H+ [extracellular] + Prolyl-Tryptophanyl-Lysine [extracellular] => H+ [cytosol] + Prolyl-Tryptophanyl-Lysine [cytosol]
   Genes: SLC15A1 or SLC15A2 Closed in the default model.

3077. Transport of ProTrpThr, Extracellular
   H+ [extracellular] + Prolyl-Tryptophanyl-Threonine [extracellular] => H+ [cytosol] + Prolyl-Tryptophanyl-Threonine [cytosol]
   Genes: SLC15A1 or SLC15A2 Closed in the default model.

3078. Transport of ProValGln, Extracellular
   H+ [extracellular] + Prolyl-Valyl-Glutamine [extracellular] => H+ [cytosol] + Prolyl-Valyl-Glutamine [cytosol]
   Genes: SLC15A1 or SLC15A2 Closed in the default model.

3079. Transport of SerArgAla, Extracellular
   H+ [extracellular] + Seryl-Arginyl-Alanine [extracellular] => H+ [cytosol] + Seryl-Arginyl-Alanine [cytosol]
   Genes: SLC15A1 or SLC15A2 Closed in the default model.

3080. Transport of SerArgTrp, Extracellular
   H+ [extracellular] + Seryl-Arginyl-Tryptophan [extracellular] => H+ [cytosol] + Seryl-Arginyl-Tryptophan [cytosol]
   Genes: SLC15A1 or SLC15A2 Closed in the default model.

3081. Transport of SerCysArg, Extracellular
   H+ [extracellular] + Seryl-Cysteinyl-Arginine [extracellular] => H+ [cytosol] + Seryl-Cysteinyl-Arginine [cytosol]
   Genes: SLC15A1 or SLC15A2 Closed in the default model.

3082. Transport of SerGlyGlu, Extracellular
   H+ [extracellular] + Seryl-Glycyl-Glutamate [extracellular] => H+ [cytosol] + Seryl-Glycyl-Glutamate [cytosol]
   Genes: SLC15A1 or SLC15A2 Closed in the default model.

3083. Transport of SerLysHis, Extracellular
   H+ [extracellular] + Seryl-Lysyl-Histidine [extracellular] => H+ [cytosol] + Seryl-Lysyl-Histidine [cytosol]
   Genes: SLC15A1 or SLC15A2 Closed in the default model.

3084. Transport of SerPheLys, Extracellular
   H+ [extracellular] + Seryl-Phenylalanyl-Lysine [extracellular] => H+ [cytosol] + Seryl-Phenylalanyl-Lysine [cytosol]
   Genes: SLC15A1 or SLC15A2 Closed in the default model.

3085. Transport of SerTrpHis, Extracellular
   H+ [extracellular] + Seryl-Tryptophanyl-Histidine [extracellular] => H+ [cytosol] + Seryl-Tryptophanyl-Histidine [cytosol]
   Genes: SLC15A1 or SLC15A2 Closed in the default model.

3086. Transport of ThrArgtyr, Extracellular
   H+ [extracellular] + Threonyl-Arginyl-Tyrosine [extracellular] => H+ [cytosol] + Threonyl-Arginyl-Tyrosine [cytosol]
   Genes: SLC15A1 or SLC15A2 Closed in the default model.

3087. Transport of ThrAsntyr, Extracellular
   H+ [extracellular] + Threonyl-Asparaginyl-Tyrosine [extracellular] => H+ [cytosol] + Threonyl-Asparaginyl-Tyrosine [cytosol]
   Genes: SLC15A1 or SLC15A2 Closed in the default model.

3088. Transport of ThrGlnGlu, Extracellular
   H+ [extracellular] + Threonyl-Glutaminyl-Glutamate [extracellular] => H+ [cytosol] + Threonyl-Glutaminyl-Glutamate [cytosol]
   Genes: SLC15A1 or SLC15A2 Closed in the default model.

3089. Transport of ThrGlntyr, Extracellular
   H+ [extracellular] + Threonyl-Glutaminyl-Tyrosine [extracellular] => H+ [cytosol] + Threonyl-Glutaminyl-Tyrosine [cytosol]
   Genes: SLC15A1 or SLC15A2 Closed in the default model.

3090. Transport of ThrHisHis, Extracellular
   H+ [extracellular] + Threonyl-Histidinyl-Histidine [extracellular] => H+ [cytosol] + Threonyl-Histidinyl-Histidine [cytosol]
   Genes: SLC15A1 or SLC15A2 Closed in the default model.

3091. Transport of ThrIleArg, Extracellular
   H+ [extracellular] + Threonyl-Isoleucyl-Arginine [extracellular] => H+ [cytosol] + Threonyl-Isoleucyl-Arginine [cytosol]
   Genes: SLC15A1 or SLC15A2 Closed in the default model.

3092. Transport of ThrMetArg, Extracellular
   H+ [extracellular] + Threonyl-Methionyl-Arginine [extracellular] => H+ [cytosol] + Threonyl-Methionyl-Arginine [cytosol]
   Genes: SLC15A1 or SLC15A2 Closed in the default model.

3093. Transport of ThrPheArg, Extracellular
   H+ [extracellular] + Threonyl-Phenylalanyl-Arginine [extracellular] => H+ [cytosol] + Threonyl-Phenylalanyl-Arginine [cytosol]
   Genes: SLC15A1 or SLC15A2 Closed in the default model.

3094. Transport of ThrSerArg, Extracellular
   H+ [extracellular] + Threonyl-Seryl-Arginine [extracellular] => H+ [cytosol] + Threonyl-Seryl-Arginine [cytosol]
   Genes: SLC15A1 or SLC15A2 Closed in the default model.

3095. Transport of ThrThrArg, Extracellular
   H+ [extracellular] + Threonyl-Threonyl-Arginine [extracellular] => H+ [cytosol] + Threonyl-Threonyl-Arginine [cytosol]
   Genes: SLC15A1 or SLC15A2 Closed in the default model.

3096. Transport of ThrtyrMet, Extracellular
   H+ [extracellular] + Threonyl-Tyrosyl-Methionine [extracellular] => H+ [cytosol] + Threonyl-Tyrosyl-Methionine [cytosol]
   Genes: SLC15A1 or SLC15A2 Closed in the default model.

3097. Transport of TrpAlaPro, Extracellular
   H+ [extracellular] + Tryptophanyl-Alanyl-Proline [extracellular] => H+ [cytosol] + Tryptophanyl-Alanyl-Proline [cytosol]
   Genes: SLC15A1 or SLC15A2 Closed in the default model.

3098. Transport of TrpArgAla, Extracellular
   H+ [extracellular] + Tryptophanyl-Arginyl-Alanine [extracellular] => H+ [cytosol] + Tryptophanyl-Arginyl-Alanine [cytosol]
   Genes: SLC15A1 or SLC15A2 Closed in the default model.

3099. Transport of TrpAspAsp, Extracellular
   H+ [extracellular] + Tryptophanyl-Aspartyl-Aspartate [extracellular] => H+ [cytosol] + Tryptophanyl-Aspartyl-Aspartate [cytosol]
   Genes: SLC15A1 or SLC15A2 Closed in the default model.

3100. Transport of TrpGlnGln, Extracellular
   H+ [extracellular] + Tryptophanyl-Glutaminyl-Glutamine [extracellular] => H+ [cytosol] + Tryptophanyl-Glutaminyl-Glutamine [cytosol]
   Genes: SLC15A1 or SLC15A2 Closed in the default model.

3101. Transport of TrpGluGly, Extracellular
   H+ [extracellular] + Tryptophanyl-Glutamyl-Glycine [extracellular] => H+ [cytosol] + Tryptophanyl-Glutamyl-Glycine [cytosol]
   Genes: SLC15A1 or SLC15A2 Closed in the default model.

3102. Transport of TrpGluLeu, Extracellular
   H+ [extracellular] + Tryptophanyl-Glutamyl-Leucine [extracellular] => H+ [cytosol] + Tryptophanyl-Glutamyl-Leucine [cytosol]
   Genes: SLC15A1 or SLC15A2 Closed in the default model.

3103. Transport of TrpGluPro, Extracellular
   H+ [extracellular] + Tryptophanyl-Glutamyl-Proline [extracellular] => H+ [cytosol] + Tryptophanyl-Glutamyl-Proline [cytosol]
   Genes: SLC15A1 or SLC15A2 Closed in the default model.

3104. Transport of TrpGlutyr, Extracellular
   H+ [extracellular] + Tryptophanyl-Glutamyl-Tyrosine [extracellular] => H+ [cytosol] + Tryptophanyl-Glutamyl-Tyrosine [cytosol]
   Genes: SLC15A1 or SLC15A2 Closed in the default model.

3105. Transport of TrpGlyLeu, Extracellular
   H+ [extracellular] + Tryptophanyl-Glycyl-Leucine [extracellular] => H+ [cytosol] + Tryptophanyl-Glycyl-Leucine [cytosol]
   Genes: SLC15A1 or SLC15A2 Closed in the default model.

3106. Transport of TrpGlyPhe, Extracellular
   H+ [extracellular] + Tryptophanyl-Glycyl-Phenylalanine [extracellular] => H+ [cytosol] + Tryptophanyl-Glycyl-Phenylalanine [cytosol]
   Genes: SLC15A1 or SLC15A2 Closed in the default model.

3107. Transport of TrpGlyVal, Extracellular
   H+ [extracellular] + Tryptophanyl-Glycyl-Valine [extracellular] => H+ [cytosol] + Tryptophanyl-Glycyl-Valine [cytosol]
   Genes: SLC15A1 or SLC15A2 Closed in the default model.

3108. Transport of TrpHisMet, Extracellular
   H+ [extracellular] + Tryptophanyl-Histidyl-Methionine [extracellular] => H+ [cytosol] + Tryptophanyl-Histidyl-Methionine [cytosol]
   Genes: SLC15A1 or SLC15A2 Closed in the default model.

3109. Transport of TrpIleLys, Extracellular
   H+ [extracellular] + Tryptophanyl-Isoleucyl-Lysine [extracellular] => H+ [cytosol] + Tryptophanyl-Isoleucyl-Lysine [cytosol]
   Genes: SLC15A1 or SLC15A2 Closed in the default model.

3110. Transport of TrpIleTrp, Extracellular
   H+ [extracellular] + Tryptophanyl-Isoleucyl-Tryptophan [extracellular] => H+ [cytosol] + Tryptophanyl-Isoleucyl-Tryptophan [cytosol]
   Genes: SLC15A1 or SLC15A2 Closed in the default model.

3111. Transport of TrpLeuVal, Extracellular
   H+ [extracellular] + Tryptophanyl-Leucyl-Valine [extracellular] => H+ [cytosol] + Tryptophanyl-Leucyl-Valine [cytosol]
   Genes: SLC15A1 or SLC15A2 Closed in the default model.

3112. Transport of TrpLys, Extracellular
   H+ [extracellular] + Tryptophanyl-Lysine [extracellular] => H+ [cytosol] + Tryptophanyl-Lysine [cytosol]
   Genes: SLC15A1 or SLC15A2 Closed in the default model.

3113. Transport of TrpMetArg, Extracellular
   H+ [extracellular] + Tryptophanyl-Methionyl-Arginine [extracellular] => H+ [cytosol] + Tryptophanyl-Methionyl-Arginine [cytosol]
   Genes: SLC15A1 or SLC15A2 Closed in the default model.

3114. Transport of TrpMetVal, Extracellular
   H+ [extracellular] + Tryptophanyl-Methionyl-Valine [extracellular] => H+ [cytosol] + Tryptophanyl-Methionyl-Valine [cytosol]
   Genes: SLC15A1 or SLC15A2 Closed in the default model.

3115. Transport of TrpPhe, Extracellular
   H+ [extracellular] + Tryptophanyl-Phenylalanine [extracellular] => H+ [cytosol] + Tryptophanyl-Phenylalanine [cytosol]
   Genes: SLC15A1 or SLC15A2 Closed in the default model.

3116. Transport of TrpProGly, Extracellular
   H+ [extracellular] + Tryptophanyl-Prolyl-Glycine [extracellular] => H+ [cytosol] + Tryptophanyl-Prolyl-Glycine [cytosol]
   Genes: SLC15A1 or SLC15A2 Closed in the default model.

3117. Transport of TrpProLeu, Extracellular
   H+ [extracellular] + Tryptophanyl-Prolyl-Leucine [extracellular] => H+ [cytosol] + Tryptophanyl-Prolyl-Leucine [cytosol]
   Genes: SLC15A1 or SLC15A2 Closed in the default model.

3118. Transport of TrpProVal, Extracellular
   H+ [extracellular] + Tryptophanyl-Prolyl-Valine [extracellular] => H+ [cytosol] + Tryptophanyl-Prolyl-Valine [cytosol]
   Genes: SLC15A1 or SLC15A2 Closed in the default model.

3119. Transport of TrpSertyr, Extracellular
   H+ [extracellular] + Tryptophanyl-Seryl-Tyrosine [extracellular] => H+ [cytosol] + Tryptophanyl-Seryl-Tyrosine [cytosol]
   Genes: SLC15A1 or SLC15A2 Closed in the default model.

3120. Transport of TrpThrGlu, Extracellular
   H+ [extracellular] + Tryptophanyl-Threonyl-Glutamate [extracellular] => H+ [cytosol] + Tryptophanyl-Threonyl-Glutamate [cytosol]
   Genes: SLC15A1 or SLC15A2 Closed in the default model.

3121. Transport of TrpThrIle, Extracellular
   H+ [extracellular] + Tryptophanyl-Threonyl-Isoleucine [extracellular] => H+ [cytosol] + Tryptophanyl-Threonyl-Isoleucine [cytosol]
   Genes: SLC15A1 or SLC15A2 Closed in the default model.

3122. Transport of TrpThrtyr, Extracellular
   H+ [extracellular] + Tryptophanyl-Threonyl-Tyrosine [extracellular] => H+ [cytosol] + Tryptophanyl-Threonyl-Tyrosine [cytosol]
   Genes: SLC15A1 or SLC15A2 Closed in the default model.

3123. Transport of TrptyrGln, Extracellular
   H+ [extracellular] + Tryptophanyl-Tyrosyl-Glutamine [extracellular] => H+ [cytosol] + Tryptophanyl-Tyrosyl-Glutamine [cytosol]
   Genes: SLC15A1 or SLC15A2 Closed in the default model.

3124. Transport of Trptyrtyr, Extracellular
   H+ [extracellular] + Tryptophanyl-Tyrosyl-Tyrosine [extracellular] => H+ [cytosol] + Tryptophanyl-Tyrosyl-Tyrosine [cytosol]
   Genes: SLC15A1 or SLC15A2 Closed in the default model.

3125. Transport of TrpValAsp, Extracellular
   H+ [extracellular] + Tryptophanyl-Valyl-Aspartate [extracellular] => H+ [cytosol] + Tryptophanyl-Valyl-Aspartate [cytosol]
   Genes: SLC15A1 or SLC15A2 Closed in the default model.

3126. Transport of TyrAla, Extracellular
   H+ [extracellular] + Tyrosyl-Alanine [extracellular] => H+ [cytosol] + Tyrosyl-Alanine [cytosol]
   Genes: SLC15A1 or SLC15A2 Closed in the default model.

3127. Transport of TyrAlaPhe, Extracellular
   H+ [extracellular] + Tyrosyl-Alaninyl-Phenylalanine [extracellular] => H+ [cytosol] + Tyrosyl-Alaninyl-Phenylalanine [cytosol]
   Genes: SLC15A1 or SLC15A2 Closed in the default model.

3128. Transport of TyrArgGlu, Extracellular
   H+ [extracellular] + Tyrosyl-Arginyl-Glutamate [extracellular] => H+ [cytosol] + Tyrosyl-Arginyl-Glutamate [cytosol]
   Genes: SLC15A1 or SLC15A2 Closed in the default model.

3129. Transport of TyrArgSer, Extracellular
   H+ [extracellular] + Tyrosyl-Arginyl-Serine [extracellular] => H+ [cytosol] + Tyrosyl-Arginyl-Serine [cytosol]
   Genes: SLC15A1 or SLC15A2 Closed in the default model.

3130. Transport of TyrAspArg, Extracellular
   H+ [extracellular] + Tyrosyl-Aspartyl-Arginine [extracellular] => H+ [cytosol] + Tyrosyl-Aspartyl-Arginine [cytosol]
   Genes: SLC15A1 or SLC15A2 Closed in the default model.

3131. Transport of TyrCysGly, Extracellular
   H+ [extracellular] + Tyrosyl-Cysteinyl-Glycine [extracellular] => H+ [cytosol] + Tyrosyl-Cysteinyl-Glycine [cytosol]
   Genes: SLC15A1 or SLC15A2 Closed in the default model.

3132. Transport of TyrCysThr, Extracellular
   H+ [extracellular] + Tyrosyl-Cysteinyl-Threonine [extracellular] => H+ [cytosol] + Tyrosyl-Cysteinyl-Threonine [cytosol]
   Genes: SLC15A1 or SLC15A2 Closed in the default model.

3133. Transport of TyrGlu, Extracellular
   H+ [extracellular] + Tyrosyl-Glutamate [extracellular] => H+ [cytosol] + Tyrosyl-Glutamate [cytosol]
   Genes: SLC15A1 or SLC15A2 Closed in the default model.

3134. Transport of TyrLeuArg, Extracellular
   H+ [extracellular] + Tyrosyl-Leucyl-Arginine [extracellular] => H+ [cytosol] + Tyrosyl-Leucyl-Arginine [cytosol]
   Genes: SLC15A1 or SLC15A2 Closed in the default model.

3135. Transport of TyrPhetyr, Extracellular
   H+ [extracellular] + Tyrosyl-Phenylalanyl-Tyrosine [extracellular] => H+ [cytosol] + Tyrosyl-Phenylalanyl-Tyrosine [cytosol]
   Genes: SLC15A1 or SLC15A2 Closed in the default model.

3136. Transport of TyrThr, Extracellular
   H+ [extracellular] + Tyrosyl-Threonine [extracellular] => H+ [cytosol] + Tyrosyl-Threonine [cytosol]
   Genes: SLC15A1 or SLC15A2 Closed in the default model.

3137. Transport of TyrTrpPhe, Extracellular
   H+ [extracellular] + Tyrosyl-Tryptophanyl-Phenylalanine [extracellular] => H+ [cytosol] + Tyrosyl-Tryptophanyl-Phenylalanine [cytosol]
   Genes: SLC15A1 or SLC15A2 Closed in the default model.

3138. Transport of Tyrtyr, Extracellular
   H+ [extracellular] + Tyrosyl-Tyrosine [extracellular] => H+ [cytosol] + Tyrosyl-Tyrosine [cytosol]
   Genes: SLC15A1 or SLC15A2 Closed in the default model.

3139. Transport of TyrValMet, Extracellular
   H+ [extracellular] + Tyrosyl-Valyl-Methionine [extracellular] => H+ [cytosol] + Tyrosyl-Valyl-Methionine [cytosol]
   Genes: SLC15A1 or SLC15A2 Closed in the default model.

3140. Transport of ValArgGly, Extracellular
   H+ [extracellular] + Valyl-Arginyl-Glycine [extracellular] => H+ [cytosol] + Valyl-Arginyl-Glycine [cytosol]
   Genes: SLC15A1 or SLC15A2 Closed in the default model.

3141. Transport of ValHisAsn, Extracellular
   H+ [extracellular] + Valyl-Histidyl-Asparagine [extracellular] => H+ [cytosol] + Valyl-Histidyl-Asparagine [cytosol]
   Genes: SLC15A1 or SLC15A2 Closed in the default model.

3142. Transport of ValLeuPhe, Extracellular
   H+ [extracellular] + Valyl-Leucyl-Phenylalanine [extracellular] => H+ [cytosol] + Valyl-Leucyl-Phenylalanine [cytosol]
   Genes: SLC15A1 or SLC15A2 Closed in the default model.

3143. Transport of ValLystyr, Extracellular
   H+ [extracellular] + Valyl-Lysyl-Tyrosine [extracellular] => H+ [cytosol] + Valyl-Lysyl-Tyrosine [cytosol]
   Genes: SLC15A1 or SLC15A2 Closed in the default model.

3144. Transport of ValPheArg, Extracellular
   H+ [extracellular] + Valyl-Phenylalanyl-Arginine [extracellular] => H+ [cytosol] + Valyl-Phenylalanyl-Arginine [cytosol]
   Genes: SLC15A1 or SLC15A2 Closed in the default model.

3145. Transport of ValProTrp, Extracellular
   H+ [extracellular] + Valyl-Prolyl-Tryptophan [extracellular] => H+ [cytosol] + Valyl-Prolyl-Tryptophan [cytosol]
   Genes: SLC15A1 or SLC15A2 Closed in the default model.

3146. Transport of ValSerArg, Extracellular
   H+ [extracellular] + Valyl-Seryl-Arginine [extracellular] => H+ [cytosol] + Valyl-Seryl-Arginine [cytosol]
   Genes: SLC15A1 or SLC15A2 Closed in the default model.

3147. Transport of ValTrpPhe, Extracellular
   H+ [extracellular] + Valyl-Tryptophanyl-Phenylalanine [extracellular] => H+ [cytosol] + Valyl-Tryptophanyl-Phenylalanine [cytosol]
   Genes: SLC15A1 or SLC15A2 Closed in the default model.

3148. Transport of ValTrpVal, Extracellular
   H+ [extracellular] + Valyl-Tryptophanyl-Valine [extracellular] => H+ [cytosol] + Valyl-Tryptophanyl-Valine [cytosol]
   Genes: SLC15A1 or SLC15A2 Closed in the default model.

3149. Transport of ValVal, Extracellular
   H+ [extracellular] + Valyl-Valine [extracellular] => H+ [cytosol] + Valyl-Valine [cytosol]
   Genes: SLC15A1 or SLC15A2 Closed in the default model.

3150. Transport of TrpGlyAsp, Extracellular
   H+ [extracellular] + Tryptophanyl-Glycyl-Aspartate [extracellular] => H+ [cytosol] + Tryptophanyl-Glycyl-Aspartate [cytosol]
   Genes: SLC15A1 or SLC15A2 Closed in the default model.

3151. Transport of 1-Gamma-Linolenoyl-Cholesterol, Cholesterol-Ester (18:3, Delta 6, 9, 12)
   1-Gamma-Linolenoyl-Cholesterol, Cholesterol-Ester (18:3, Delta 6, 9, 12) [extracellular] <=> 1-Gamma-Linolenoyl-Cholesterol, Cholesterol-Ester (18:3, Delta 6, 9, 12) [cytosol]

3152. Intracellular Transport of 1-Gamma-Linolenoyl-Cholesterol, Cholesterol-Ester (18:3, Delta 6, 9, 12)
   1-Gamma-Linolenoyl-Cholesterol, Cholesterol-Ester (18:3, Delta 6, 9, 12) [cytosol] <=> 1-Gamma-Linolenoyl-Cholesterol, Cholesterol-Ester (18:3, Delta 6, 9, 12) [lysosome]

3153. Transport of 1-Gamma-Linolenoyl-Cholesterol, Cholesterol-Ester (18:2, Delta 9, 12)
   1-Linoleoyl-Cholesterol, Cholesterol-Ester (18:2, Delta 9, 12) [extracellular] <=> 1-Linoleoyl-Cholesterol, Cholesterol-Ester (18:2, Delta 9, 12) [cytosol]

3154. Intracellular Transport of 1-Linoleoyl-Cholesterol, Cholesterol-Ester (18:2, Delta 9, 12)
   1-Linoleoyl-Cholesterol, Cholesterol-Ester (18:2, Delta 9, 12) [cytosol] <=> 1-Linoleoyl-Cholesterol, Cholesterol-Ester (18:2, Delta 9, 12) [lysosome]

3155. Transport of 1-Vaccenoyl-Cholesterol, Cholesterol-Ester (18:1, Delta 11)
   1-Vaccenoyl-Cholesterol, Cholesterol-Ester (18:1, Delta 11) [extracellular] <=> 1-Vaccenoyl-Cholesterol, Cholesterol-Ester (18:1, Delta 11) [cytosol]

3156. Intracellular Transport of 1-Vaccenoyl-Cholesterol, Cholesterol-Ester (18:1, Delta 11)
   1-Vaccenoyl-Cholesterol, Cholesterol-Ester (18:1, Delta 11) [cytosol] <=> 1-Vaccenoyl-Cholesterol, Cholesterol-Ester (18:1, Delta 11) [lysosome]

3157. Transport of 1-Timnodnoyl-Cholesterol, Cholesterol-Ester (20:5, Delta 5, 8, 11, 14, 17)
   1-Timnodnoyl-Cholesterol, Cholesterol-Ester (20:5, Delta 5,8,11,14,17) [extracellular] <=> 1-Timnodnoyl-Cholesterol, Cholesterol-Ester (20:5, Delta 5,8,11,14,17) [cytosol]

3158. Intracellular Transport of 1-Timnodnoyl-Cholesterol, Cholesterol-Ester (20:5, Delta 5, 8, 11, 14, 17)
   1-Timnodnoyl-Cholesterol, Cholesterol-Ester (20:5, Delta 5,8,11,14,17) [cytosol] <=> 1-Timnodnoyl-Cholesterol, Cholesterol-Ester (20:5, Delta 5,8,11,14,17) [lysosome]

3159. Transport of Cholesteryl Arachidonate, Cholesterol-Ester (20:4, Delta 5, 8, 11, 14)
   Cholesteryl Arachidonate, Cholesterol-Ester (20:4, Delta 5,8,11,14) [extracellular] <=> Cholesteryl Arachidonate, Cholesterol-Ester (20:4, Delta 5,8,11,14) [cytosol]

3160. Intracellular Transport of Cholesteryl Arachidonate, Cholesterol-Ester (20:4, Delta 5, 8, 11, 14)
   Cholesteryl Arachidonate, Cholesterol-Ester (20:4, Delta 5,8,11,14) [cytosol] <=> Cholesteryl Arachidonate, Cholesterol-Ester (20:4, Delta 5,8,11,14) [lysosome]

3161. Transport of Cholesteryl Docosahexanoate, Cholesterol-Ester (22:6, Delta 4, 7, 10, 13, 16, 19)
   Cholesteryl Docosahexanoate, Cholesterol-Ester (22:6, Delta 4,7,10,13,16,19) [extracellular] <=> Cholesteryl Docosahexanoate, Cholesterol-Ester (22:6, Delta 4,7,10,13,16,19) [cytosol]

3162. Intracellular Transport of Cholesteryl Docosahexanoate, Cholesterol-Ester (22:6, Delta 4, 7, 10, 13, 16, 19)
   Cholesteryl Docosahexanoate, Cholesterol-Ester (22:6, Delta 4,7,10,13,16,19) [cytosol] <=> Cholesteryl Docosahexanoate, Cholesterol-Ester (22:6, Delta 4,7,10,13,16,19) [lysosome]

3163. Transport of 3-Hydroxy Butyryl Carnitine
   3-Hydroxy Butyryl Carnitine [extracellular] <=> 3-Hydroxy Butyryl Carnitine [cytosol]

3164. Transport of 3-Hydroxydodecanoylcarnitine
   3-Hydroxydodecanoylcarnitine [extracellular] <=> 3-Hydroxydodecanoylcarnitine [cytosol]

3165. Transport of 3-Hydroxydecanoylcarnitine
   3-Hydroxydecanoylcarnitine [extracellular] <=> 3-Hydroxydecanoylcarnitine [cytosol]

3166. Transport of 3-Hydroxyhexadecenoylcarnitine
   3-Hydroxyhexadecenoylcarnitine [extracellular] <=> 3-Hydroxyhexadecenoylcarnitine [cytosol]

3167. Transport of 3-Hydroxyhexadecanoylcarnitine
   3-Hydroxyhexadecanoylcarnitine [extracellular] <=> 3-Hydroxyhexadecanoylcarnitine [cytosol]

3168. Transport of 3-Hydroxy-Isovaleryl Carnitine
   3-Hydroxy-Isovaleryl Carnitine [extracellular] <=> 3-Hydroxy-Isovaleryl Carnitine [cytosol]

3169. Transport of 3-Hydroxyoctadecadienoylcarnitine
   3-Hydroxyoctadecadienoylcarnitine [extracellular] <=> 3-Hydroxyoctadecadienoylcarnitine [cytosol]

3170. Transport of 3-Hydroxyoctadecanoyl Carnitine
   3-Hydroxyoctadecanoyl Carnitine [extracellular] <=> 3-Hydroxyoctadecanoyl Carnitine [cytosol]

3171. Transport of 3-Hydroxy-Octadecenoyl Carnitine
   3-Hydroxy-Octadecenoyl Carnitine [extracellular] => 3-Hydroxy-Octadecenoyl Carnitine [cytosol] Closed in the default model.

3172. Transport of 3-Hydroxy-Tetradecanoyl Carnitine
   3-Hydroxy-Tetradecanoyl Carnitine [extracellular] <=> 3-Hydroxy-Tetradecanoyl Carnitine [cytosol]

3173. Transport of 3-Hydroxy Tetradecenoyl-7-Carnitine
   3-Hydroxy Tetradecenoyl-7-Carnitine [extracellular] <=> 3-Hydroxy Tetradecenoyl-7-Carnitine [cytosol]

3174. Transport of 3-Hydroxy Trans7, 10-Hexadecadienoyl Carnitine
   3-Hydroxy Trans7,10-Hexadecadienoyl Carnitine [extracellular] <=> 3-Hydroxy Trans7,10-Hexadecadienoyl Carnitine [cytosol]

3175. Transport of 3-Hydroxy Trans5, 8Tetradecadienoyl Carnitine
   3-Hydroxy Trans5,8Tetradecadienoyl Carnitine [extracellular] <=> 3-Hydroxy Trans5,8Tetradecadienoyl Carnitine [cytosol]

3176. Transport of Decenoyl Carnitine
   Decenoyl Carnitine [extracellular] => Decenoyl Carnitine [cytosol] Closed in the default model.

3177. Transport of Decanoyl Carnitine
   Decanoyl Carnitine [extracellular] <=> Decanoyl Carnitine [cytosol]

3178. Transport of Sebacoyl Carnitine
   Sebacoyl Carnitine [extracellular] <=> Sebacoyl Carnitine [cytosol]

3179. Transport of Dodecanedioyl Carnitine
   Dodecanedioyl Carnitine [extracellular] <=> Dodecanedioyl Carnitine [cytosol]

3180. Transport of Hexadecanedioic Acid Mono-L-Carnitine Ester
   Hexadecanedioic Acid Mono-L-Carnitine Ester [extracellular] <=> Hexadecanedioic Acid Mono-L-Carnitine Ester [cytosol]

3181. Transport of Malonyl Carnitine
   Malonyl Carnitine [extracellular] => Malonyl Carnitine [cytosol] Closed in the default model.

3182. Transport of Succinyl Carnitine
   Succinyl Carnitine [extracellular] <=> Succinyl Carnitine [cytosol]

3183. Transport of Tiglyl Carnitine
   Tiglyl Carnitine [extracellular] <=> Tiglyl Carnitine [cytosol]

3184. Transport of Glutaryl Carnitine
   Glutaryl Carnitine [extracellular] <=> Glutaryl Carnitine [cytosol]

3185. Transport of Adipoyl Carnitine
   Adipoyl Carnitine [extracellular] <=> Adipoyl Carnitine [cytosol]

3186. Transport of Octenoyl Carnitine
   Octenoyl Carnitine [extracellular] => Octenoyl Carnitine [cytosol] Closed in the default model.

3187. Transport of Octanoyl Carnitine
   L-octanoylcarnitine [extracellular] <=> L-octanoylcarnitine [cytosol]

3188. Transport of Suberyl Carnitine
   Suberyl Carnitine [extracellular] <=> Suberyl Carnitine [cytosol]

3189. Transport of Lauroyl Carnitine
   Lauroyl Carnitine [extracellular] => Lauroyl Carnitine [cytosol] Closed in the default model.

3190. Transport of Dodecenoyl Carnitine
   Dodecenoyl Carnitine [extracellular] => Dodecenoyl Carnitine [cytosol] Closed in the default model.

3191. Transport of Decadienoyl Carnitine
   Decadienoyl Carnitine [extracellular] => Decadienoyl Carnitine [cytosol] Closed in the default model.

3192. Transport of Isovaleryl Carnitine
   Isovaleryl Carnitine [extracellular] <=> Isovaleryl Carnitine [cytosol]

3193. Transport of Tetradecadienoyl Carnitine
   Tetradecadienoyl Carnitine [extracellular] => Tetradecadienoyl Carnitine [cytosol] Closed in the default model.

3194. Transport of Tetradecenoyl Carnitine
   Tetradecenoyl Carnitine [extracellular] => Tetradecenoyl Carnitine [cytosol] Closed in the default model.

3195. Intracellular Transport for Benzoyl-Glycine
   hippurate [mitochondria] <=> hippurate [cytosol]

3196. Transport of Hippurate (Benzoylglycine), Extracellular
   hippurate [cytosol] <=> hippurate [extracellular]

3197. Transport of Phenylacetylglycine, Mitochondrial
   phenylacetylglycine [mitochondria] => phenylacetylglycine [cytosol]
   MetaNetX MNXR157011 Closed in the default model.

3198. Transport of phenylacetylglycine
   phenylacetylglycine [cytosol] => phenylacetylglycine [extracellular]
   Evidence: PMID 19072164
   MetaNetX MNXR157011 Closed in the default model.

3199. Transport of Hexanoate (N-C6:0), Mitochondrial
   Hexanoate (N-C6:0) [mitochondria] => Hexanoate (N-C6:0) [cytosol] Closed in the default model.

3200. Transport of Hexanoate (N-C6:0), Extracellular
   Hexanoate (N-C6:0) [cytosol] => Hexanoate (N-C6:0) [extracellular] Closed in the default model.

3201. Transport of Hexanoate (N-C6:0), Peroxisome
   Hexanoate (N-C6:0) [peroxisome] => Hexanoate (N-C6:0) [cytosol] Closed in the default model.

3202. Intracellular Transport of Pacald
   phenylacetaldehyde [cytosol] => phenylacetaldehyde [mitochondria]
   MetaNetX MNXR102312 Closed in the default model.